GCA_000297775.1 (dienerlab/2026_strain_course): guanosine ribonucleotides de novo biosynthesis
Organism: an organism or community that the file does not name
19 reactions and 6 genes.

1. ATP:2'-deoxy-5-hydroxymethylcytidine-5'-diphosphate phosphotransferase, EC 2.7.4.6
   ATP + 2'-Deoxy-5-hydroxymethylcytidine-5'-diphosphate <-> ADP + 2'-Deoxy-5-hydroxymethylcytidine-5'-triphosphate  (cytosol)
   Genes: JH815513_1_340 or JH815517_1_18

2. ATP:UDP phosphotransferase, EC 2.7.4.6
   ATP + UDP <-> ADP + UTP  (cytosol)
   Genes: JH815513_1_340 or JH815517_1_18

3. ATP:GDP phosphotransferase, EC 2.7.4.6
   ATP + GDP <-> ADP + GTP  (cytosol)
   Genes: JH815513_1_340 or JH815517_1_18

4. ATP:nucleoside-diphosphate phosphotransferase, EC 2.7.4.6
   ATP + NDP <-> ADP + NTP  (cytosol)
   Genes: JH815513_1_340 or JH815517_1_18

5. ATP:CDP phosphotransferase, EC 2.7.4.6
   ATP + CDP <-> ADP + CTP  (cytosol)
   Genes: JH815513_1_340 or JH815517_1_18

6. ATP:IDP phosphotransferase, EC 2.7.4.6
   ATP + IDP <-> ADP + ITP  (cytosol)
   Genes: JH815513_1_340 or JH815517_1_18

7. IMP:NAD+ oxidoreductase, EC 1.1.1.205
   H2O + NAD + IMP <-> H+ + NADH + XMP  (cytosol)
   Genes: JH815513_1_63

8. Xanthosine-5'-phosphate:ammonia ligase (AMP-forming), EC 6.3.5.2
   NH3 + ATP + XMP -> PPi + 3 H+ + AMP + GMP  (cytosol)
   Genes: JH815513_1_64

9. ATP:GMP phosphotransferase, EC 2.7.4.8
   H+ + ATP + GMP <-> ADP + GDP  (cytosol)
   Genes: JH815518_1_161

10. Xanthosine-5'-phosphate:L-glutamine amido-ligase (AMP-forming), EC 6.3.5.2
   H2O + ATP + L-Glutamine + XMP -> PPi + 3 H+ + AMP + L-Glutamate + GMP  (cytosol)
   Genes: JH815513_1_64

11. ATP:dADP phosphotransferase, EC 2.7.4.6
   ATP + dADP <-> ADP + dATP  (cytosol)
   Genes: JH815513_1_340 or JH815517_1_18

12. ATP:(d)GMP phosphotransferase, EC 2.7.4.8
   H+ + ATP + dGMP <-> ADP + dGDP  (cytosol)
   Genes: JH815518_1_161 or JH815519_1_94

13. ATP:dGDP phosphotransferase, EC 2.7.4.6
   ATP + dGDP <-> ADP + dGTP  (cytosol)
   Genes: JH815513_1_340 or JH815517_1_18

14. ATP:dTDP phosphotransferase, EC 2.7.4.6
   ATP + dTDP <-> ADP + TTP  (cytosol)
   Genes: JH815513_1_340 or JH815517_1_18

15. ATP:dCDP phosphotransferase, EC 2.7.4.6
   ATP + dCDP <-> ADP + dCTP  (cytosol)
   Genes: JH815513_1_340 or JH815517_1_18

16. ATP:dUDP phosphotransferase, EC 2.7.4.6
   ATP + dUDP <-> ADP + dUTP  (cytosol)
   Genes: JH815513_1_340 or JH815517_1_18

17. ATP:dIDP phosphotransferase, EC 2.7.4.6
   ATP + dIDP <-> ADP + dITP  (cytosol)
   Genes: JH815513_1_340 or JH815517_1_18

18. 6-thioinosine 5'-monophosphate:NAD+ oxidoreductase, EC 1.1.1.205
   H2O + NAD + 6-Thioinosine 5'-monophosphate <-> H+ + NADH + 6-Thioxanthine 5'-monophosphate  (cytosol)
   Genes: JH815513_1_63

19. 6-thioxanthine 5'-monophosphate:L-glutamine amido-ligase (AMP-forming), EC 6.3.5.2
   H2O + ATP + L-Glutamine + 6-Thioxanthine 5'-monophosphate -> PPi + 3 H+ + AMP + L-Glutamate + 6-Thioguanosine monophosphate  (cytosol)
   Genes: JH815513_1_64

Genes: JH815513_1_340, JH815517_1_18, JH815518_1_161, JH815513_1_63, JH815513_1_64, JH815519_1_94